Leucine Degradation and HMG-CoA Metabolism in Vibrio vulnificus YJ016
Subsystem of Vibrio_vulnificus_YJ016_SEED_model (yw595/SEED), a genome-scale metabolic model of Vibrio vulnificus YJ016. It holds 9 reactions and 9 genes.

1. (S)-3-Hydroxy-3-methylglutaryl-CoA hydro-lyase (rxn01504), EC 4.2.1.18
   HMG-CoA <=> H2O + 3-Methylglutaconyl-CoA  (cytosol)
   Genes: peg.4375

2. 3-Methylcrotonoyl-CoA:carbon-dioxide ligase (ADP-forming) (rxn02889), EC 6.4.1.4
   ATP + H2CO3 + Dimethylacryloyl-CoA <=> ADP + Phosphate + H+ + 3-Methylglutaconyl-CoA  (cytosol)
   Genes: peg.4374

3. L-Leucine:2-oxoglutarate aminotransferase (rxn00806), EC 2.6.1.6
   2-Oxoglutarate + L-Leucine <=> L-Glutamate + 4MOP  (cytosol)
   Genes: peg.3308

4. rxn07432, EC 1.2.4.4
   TPP + H+ + 4MOP => CO2 + 3-Methyl-1-hydroxybutyl-TPP  (cytosol)
   Genes: peg.4348 and peg.4349

5. rxn07433, EC 1.2.4.4
   Lipoamide + 3-Methyl-1-hydroxybutyl-TPP <=> TPP + S-(3-Methylbutanoyl)-dihydrolipoamide-E  (cytosol)
   Genes: peg.4348 and peg.4349

6. 3-methylbutanoyl-CoA:enzyme N6-(dihydrolipoyl)lysine (rxn06586), EC 2.3.1.168
   Dihydrolipoamide + Isovaleryl-CoA <=> CoA + S-(3-Methylbutanoyl)-dihydrolipoamide-E  (cytosol)
   Genes: peg.4350

7. 3-Methylbutanoyl-CoA:(acceptor) 2,3-oxidoreductase (rxn02866), EC 1.3.99.3
   FAD + Isovaleryl-CoA <=> FADH2 + Dimethylacryloyl-CoA  (cytosol)
   Genes: peg.5073

8. (S)-3-Hydroxy-3-methylglutaryl-CoA acetoacetate-lyase (rxn00991), EC 4.1.3.4
   HMG-CoA <=> Acetyl-CoA + Acetoacetate  (cytosol)
   Genes: peg.4376

9. Acetoacetate:CoA ligase (AMP-forming) (rxn00988), EC 6.2.1.16
   ATP + CoA + H+ + Acetoacetate => PPi + AMP + Acetoacetyl-CoA  (cytosol)
   Genes: peg.4333